Path2Models BMID000000142747: Benzoxazinoid biosynthesis
Organism: Leptospira interrogans serogroup Icterohaemorrhagiae serovar Lai (strain IPAV)
1 reaction and 1 gene.
The model assigns no subsystems; reactions are grouped by the KEGG pathway of their KEGG reaction, so a group may be only a fragment of its pathway. Arrows are two-way because the pipeline did not curate directions.

- indole + D-glyceraldehyde 3-phosphate <=> (1S,2R)-1-C-(indol-3-yl)glycerol 3-phosphate(2-) in the intracellular. (1S,2R)-1-C-(indol-3-yl)glycerol 3-phosphate D-glyceraldehyde-3-phosphate-lyase (EC 4.1.2.8, 4.2.1.20), encoded by LIF_A2636.